Pathway: Metabolic pathways - Oxynema acuminatum (part 2 of 7)
KEGG pathway oac01100
Organism: Oxynema acuminatum (Prokaryotes > Bacteria > Cyanobacteriota > Oxynema)
Derived from the reference map by orthology, which does not show that the pathway is active here.

Phylloquinone biosynthesis, chorismate (+ phytyl-PP) => phylloquinol (module M00932, complete in this genome)
Step 6: 2-Succinylbenzoyl-CoA <=> 1,4-Dihydroxy-2-naphthoyl-CoA. 2-Succinylbenzoyl-CoA <=> 1,4-Dihydroxy-2-naphthoyl-CoA + H2O (R07263, EC 4.1.3.36). Catalysed by naphthoate synthase: Oscil6304_5938.
Step 7: 1,4-Dihydroxy-2-naphthoyl-CoA <=> 1,4-Dihydroxy-2-naphthoate. 1,4-Dihydroxy-2-naphthoyl-CoA + H2O <=> 1,4-Dihydroxy-2-naphthoate + CoA (R07262, EC 3.1.2.28). Catalysed by 1,4-dihydroxy-2-naphthoyl-CoA hydrolase: Oscil6304_1883.
Step 8: 1,4-Dihydroxy-2-naphthoate <=> 2-Carboxy-1,4-naphthoquinone. Reaction R12254. No gene is listed for this step.
Step 9: 2-Carboxy-1,4-naphthoquinone + Phytyl diphosphate <=> 2-Phytyl-1,4-naphthoquinone. Phytyl diphosphate + 2-Carboxy-1,4-naphthoquinone <=> 2-Phytyl-1,4-naphthoquinone + Diphosphate + CO2 (R12255, EC 2.5.1.130). Catalysed by 2-carboxy-1,4-naphthoquinone phytyltransferase: Oscil6304_1888.
Step 10: 2-Phytyl-1,4-naphthoquinone <=> Demethylphylloquinol. 2-Phytyl-1,4-naphthoquinone + NADPH + H+ <=> Demethylphylloquinol + NADP+ (R11061, EC 1.6.5.12). Catalysed by demethylphylloquinone reductase: Oscil6304_3986.
Step 11: Demethylphylloquinol <=> Phylloquinol. Demethylphylloquinol + S-Adenosyl-L-methionine <=> Phylloquinol + S-Adenosyl-L-homocysteine (R04994, EC 2.1.1.329). Catalysed by demethylphylloquinol methyltransferase: Oscil6304_0831.

C5 isoprenoid biosynthesis, non-mevalonate pathway (module M00096, complete in this genome)
Step 1: D-Glyceraldehyde 3-phosphate + Pyruvate <=> 1-Deoxy-D-xylulose 5-phosphate. Pyruvate + D-Glyceraldehyde 3-phosphate <=> 1-Deoxy-D-xylulose 5-phosphate + CO2 (R05636, EC 2.2.1.7). Catalysed by 1-deoxy-D-xylulose-5-phosphate synthase: Oscil6304_0658.
Step 2: 1-Deoxy-D-xylulose 5-phosphate <=> 2-C-Methyl-D-erythritol 4-phosphate. 2-C-Methyl-D-erythritol 4-phosphate + NADP+ <=> 1-Deoxy-D-xylulose 5-phosphate + NADPH + H+ (R05688, EC 1.1.1.267). Catalysed by 1-deoxy-D-xylulose-5-phosphate reductoisomerase: Oscil6304_1146.
Step 3: 2-C-Methyl-D-erythritol 4-phosphate <=> 4-(Cytidine 5'-diphospho)-2-C-methyl-D-erythritol. 2-C-Methyl-D-erythritol 4-phosphate + CTP <=> 4-(Cytidine 5'-diphospho)-2-C-methyl-D-erythritol + Diphosphate (R05633, EC 2.7.7.60). Catalysed by 2-C-methyl-D-erythritol 4-phosphate cytidylyltransferase: Oscil6304_1425.
Step 4: 4-(Cytidine 5'-diphospho)-2-C-methyl-D-erythritol <=> 2-Phospho-4-(cytidine 5'-diphospho)-2-C-methyl-D-erythritol. 4-(Cytidine 5'-diphospho)-2-C-methyl-D-erythritol + ATP <=> 2-Phospho-4-(cytidine 5'-diphospho)-2-C-methyl-D-erythritol + ADP (R05634, EC 2.7.1.148). Catalysed by 4-diphosphocytidyl-2-C-methyl-D-erythritol kinase: Oscil6304_3757.
Step 5: 2-Phospho-4-(cytidine 5'-diphospho)-2-C-methyl-D-erythritol <=> 2-C-Methyl-D-erythritol 2,4-cyclodiphosphate. 2-Phospho-4-(cytidine 5'-diphospho)-2-C-methyl-D-erythritol <=> 2-C-Methyl-D-erythritol 2,4-cyclodiphosphate + CMP (R05637, EC 4.6.1.12). Catalysed by 2-C-methyl-D-erythritol 2,4-cyclodiphosphate synthase: Oscil6304_4910.
Step 6: 2-C-Methyl-D-erythritol 2,4-cyclodiphosphate <=> 1-Hydroxy-2-methyl-2-butenyl 4-diphosphate. 2-C-Methyl-D-erythritol 2,4-cyclodiphosphate + 2 Reduced ferredoxin <=> 1-Hydroxy-2-methyl-2-butenyl 4-diphosphate + H2O + 2 Oxidized ferredoxin (R08689, EC 1.17.7.1). Catalysed by (E)-4-hydroxy-3-methylbut-2-enyl-diphosphate synthase: Oscil6304_2940. Alternatively: 1-Hydroxy-2-methyl-2-butenyl 4-diphosphate + H2O + Oxidized flavodoxin <=> 2-C-Methyl-D-erythritol 2,4-cyclodiphosphate + Reduced flavodoxin (R10859, EC 1.17.7.3). Catalysed by (E)-4-hydroxy-3-methylbut-2-enyl-diphosphate synthase: Oscil6304_2940.
Step 7: 1-Hydroxy-2-methyl-2-butenyl 4-diphosphate <=> Isopentenyl diphosphate. 1-Hydroxy-2-methyl-2-butenyl 4-diphosphate + 2 Reduced ferredoxin + 2 H+ <=> Isopentenyl diphosphate + 2 Oxidized ferredoxin + H2O (R05884, EC 1.17.7.4). Catalysed by 4-hydroxy-3-methylbut-2-en-1-yl diphosphate reductase: Oscil6304_4806.
Step 8: Isopentenyl diphosphate <=> Dimethylallyl diphosphate (R01123, EC 5.3.3.2). Catalysed by isopentenyl-diphosphate Delta-isomerase: Oscil6304_4426.

Lysine biosynthesis, DAP aminotransferase pathway, aspartate => lysine (module M00527, complete in this genome)
Step 1: L-Aspartate <=> 4-Phospho-L-aspartate. ATP + L-Aspartate <=> ADP + 4-Phospho-L-aspartate (R00480, EC 2.7.2.4). Catalysed by aspartate kinase: Oscil6304_3322.
Step 2: 4-Phospho-L-aspartate <=> L-Aspartate 4-semialdehyde. L-Aspartate 4-semialdehyde + Orthophosphate + NADP+ <=> 4-Phospho-L-aspartate + NADPH + H+ (R02291, EC 1.2.1.11). Catalysed by aspartate-semialdehyde dehydrogenase: Oscil6304_1363.
Step 3: L-Aspartate 4-semialdehyde <=> (2S,4S)-4-Hydroxy-2,3,4,5-tetrahydrodipicolinate. L-Aspartate 4-semialdehyde + Pyruvate <=> (2S,4S)-4-Hydroxy-2,3,4,5-tetrahydrodipicolinate + H2O (R10147, EC 4.3.3.7). Catalysed by 4-hydroxy-tetrahydrodipicolinate synthase: Oscil6304_1364.
Step 4: (2S,4S)-4-Hydroxy-2,3,4,5-tetrahydrodipicolinate <=> 2,3,4,5-Tetrahydrodipicolinate. 2,3,4,5-Tetrahydrodipicolinate + NAD+ + H2O <=> (2S,4S)-4-Hydroxy-2,3,4,5-tetrahydrodipicolinate + NADH + H+ (R04198, EC 1.17.1.8). Catalysed by 4-hydroxy-tetrahydrodipicolinate reductase: Oscil6304_2328. Alternatively: 2,3,4,5-Tetrahydrodipicolinate + NADP+ + H2O <=> (2S,4S)-4-Hydroxy-2,3,4,5-tetrahydrodipicolinate + NADPH + H+ (R04199, EC 1.17.1.8). Catalysed by 4-hydroxy-tetrahydrodipicolinate reductase: Oscil6304_2328.
Step 5: 2,3,4,5-Tetrahydrodipicolinate <=> LL-2,6-Diaminoheptanedioate. LL-2,6-Diaminoheptanedioate + 2-Oxoglutarate <=> 2,3,4,5-Tetrahydrodipicolinate + L-Glutamate + H2O (R07613, EC 2.6.1.83). Catalysed by LL-diaminopimelate aminotransferase: Oscil6304_3181, Oscil6304_3269, Oscil6304_4156.
Step 6: LL-2,6-Diaminoheptanedioate <=> meso-2,6-Diaminoheptanedioate (R02735, EC 5.1.1.7). Catalysed by diaminopimelate epimerase: Oscil6304_1278.
Step 7: meso-2,6-Diaminoheptanedioate <=> L-Lysine. meso-2,6-Diaminoheptanedioate <=> L-Lysine + CO2 (R00451, EC 4.1.1.20). Catalysed by diaminopimelate decarboxylase: Oscil6304_5082.

PreQ1 biosynthesis, GTP => 7-Aminomethyl-7-deazaguanine (module M00988, complete in this genome)
Step 1: GTP <=> Formamidopyrimidine nucleoside triphosphate. GTP + H2O <=> Formamidopyrimidine nucleoside triphosphate (R00428, EC 3.5.4.16). Catalysed by GTP cyclohydrolase IA: Oscil6304_2071, Oscil6304_3373.
Step 2: Formamidopyrimidine nucleoside triphosphate <=> 2,5-Diaminopyrimidine nucleoside triphosphate. Formamidopyrimidine nucleoside triphosphate + H2O <=> 2,5-Diaminopyrimidine nucleoside triphosphate + Formate (R05046, EC 3.5.4.16). Catalysed by GTP cyclohydrolase IA: Oscil6304_2071, Oscil6304_3373.
Step 3: 2,5-Diaminopyrimidine nucleoside triphosphate <=> 2,5-Diamino-6-(5'-triphosphoryl-3',4'-trihydroxy-2'-oxopentyl)-amino-4-oxopyrimidine (R05048, EC 3.5.4.16). Catalysed by GTP cyclohydrolase IA: Oscil6304_2071, Oscil6304_3373.
Step 4: 2,5-Diamino-6-(5'-triphosphoryl-3',4'-trihydroxy-2'-oxopentyl)-amino-4-oxopyrimidine <=> 7,8-Dihydroneopterin 3'-triphosphate. 7,8-Dihydroneopterin 3'-triphosphate + H2O <=> 2,5-Diamino-6-(5'-triphosphoryl-3',4'-trihydroxy-2'-oxopentyl)-amino-4-oxopyrimidine (R04639, EC 3.5.4.16). Catalysed by GTP cyclohydrolase IA: Oscil6304_2071, Oscil6304_3373.
Step 5: 7,8-Dihydroneopterin 3'-triphosphate <=> 6-Carboxy-5,6,7,8-tetrahydropterin. 7,8-Dihydroneopterin 3'-triphosphate + H2O <=> 6-Carboxy-5,6,7,8-tetrahydropterin + Acetaldehyde + Triphosphate (R09959, EC 4.1.2.50). Catalysed by 6-pyruvoyltetrahydropterin/6-carboxytetrahydropterin synthase: Oscil6304_4467, Oscil6304_5960.
Step 6: 6-Carboxy-5,6,7,8-tetrahydropterin <=> 7-Carboxy-7-carbaguanine. 6-Carboxy-5,6,7,8-tetrahydropterin <=> 7-Carboxy-7-carbaguanine + Ammonia (R10002, EC 4.3.99.3). Catalysed by 7-carboxy-7-deazaguanine synthase: Oscil6304_0066.
Step 7: 7-Carboxy-7-carbaguanine <=> 7-Cyano-7-carbaguanine. 2 ATP + Ammonia + 7-Carboxy-7-carbaguanine <=> 2 AMP + 2 Diphosphate + 7-Cyano-7-carbaguanine (R09978, EC 6.3.4.20). Catalysed by 7-cyano-7-deazaguanine synthase: Oscil6304_2401.
Step 8: 7-Cyano-7-carbaguanine <=> 7-Aminomethyl-7-carbaguanine. 7-Aminomethyl-7-carbaguanine + 2 NADP+ <=> 7-Cyano-7-carbaguanine + 2 NADPH + 2 H+ (R07605, EC 1.7.1.13). Catalysed by 7-cyano-7-deazaguanine reductase: Oscil6304_0849.

Citrate cycle, first carbon oxidation, oxaloacetate => 2-oxoglutarate (module M00010, complete in this genome)
Step 1: Oxaloacetate + Acetyl-CoA <=> Citrate. Citrate + CoA <=> Acetyl-CoA + H2O + Oxaloacetate (R00351, EC 2.3.3.1, 2.3.3.5). Catalysed by citrate synthase: Oscil6304_2990.
Step 2: Citrate <=> Isocitrate. Citrate <=> cis-Aconitate + H2O (R01325, EC 4.2.1.3). Catalysed by aconitate hydratase 2 / 2-methylisocitrate dehydratase: Oscil6304_4975. Then: Isocitrate <=> cis-Aconitate + H2O (R01900, EC 4.2.1.3). Catalysed by aconitate hydratase 2 / 2-methylisocitrate dehydratase: Oscil6304_4975. Alternatively: Citrate <=> Isocitrate (R01324, EC 4.2.1.3). Catalysed by aconitate hydratase 2 / 2-methylisocitrate dehydratase: Oscil6304_4975.
Step 3: Isocitrate <=> 2-Oxoglutarate. Isocitrate + NADP+ <=> Oxalosuccinate + NADPH + H+ (R01899, EC 1.1.1.42). Catalysed by isocitrate dehydrogenase: Oscil6304_1244. Then: Oxalosuccinate <=> 2-Oxoglutarate + CO2 (R00268, EC 1.1.1.42). Catalysed by isocitrate dehydrogenase: Oscil6304_1244. Alternatively: Isocitrate + NADP+ <=> 2-Oxoglutarate + CO2 + NADPH + H+ (R00267, EC 1.1.1.42). Catalysed by isocitrate dehydrogenase: Oscil6304_1244.

UDP-MurNAc biosynthesis, Fru-6P => UDP-MurNAc (module M00995, complete in this genome)
Step 1: D-Fructose 6-phosphate <=> D-Glucosamine 6-phosphate. L-Glutamine + D-Fructose 6-phosphate <=> L-Glutamate + D-Glucosamine 6-phosphate (R00768, EC 2.6.1.16). Catalysed by glutamine---fructose-6-phosphate transaminase (isomerizing): Oscil6304_3594.
Step 2: D-Glucosamine 6-phosphate <=> alpha-D-Glucosamine 1-phosphate. alpha-D-Glucosamine 1-phosphate <=> D-Glucosamine 6-phosphate (R02060, EC 5.4.2.10). Catalysed by phosphoglucosamine mutase: Oscil6304_0512.
Step 3: alpha-D-Glucosamine 1-phosphate <=> N-Acetyl-alpha-D-glucosamine 1-phosphate. Acetyl-CoA + alpha-D-Glucosamine 1-phosphate <=> CoA + N-Acetyl-alpha-D-glucosamine 1-phosphate (R05332, EC 2.3.1.157). Catalysed by bifunctional UDP-N-acetylglucosamine pyrophosphorylase / glucosamine-1-phosphate N-acetyltransferase: Oscil6304_4927.
Step 4: N-Acetyl-alpha-D-glucosamine 1-phosphate <=> UDP-N-acetyl-alpha-D-glucosamine. UTP + N-Acetyl-alpha-D-glucosamine 1-phosphate <=> Diphosphate + UDP-N-acetyl-alpha-D-glucosamine (R00416, EC 2.7.7.23). Catalysed by bifunctional UDP-N-acetylglucosamine pyrophosphorylase / glucosamine-1-phosphate N-acetyltransferase: Oscil6304_4927.
Step 5: UDP-N-acetyl-alpha-D-glucosamine <=> UDP-N-acetyl-3-(1-carboxyvinyl)-D-glucosamine. Phosphoenolpyruvate + UDP-N-acetyl-alpha-D-glucosamine <=> UDP-N-acetyl-3-(1-carboxyvinyl)-D-glucosamine + Orthophosphate (R00660, EC 2.5.1.7). Catalysed by UDP-N-acetylglucosamine 1-carboxyvinyltransferase: Oscil6304_1664.
Step 6: UDP-N-acetyl-3-(1-carboxyvinyl)-D-glucosamine <=> UDP-N-acetylmuramate. UDP-N-acetylmuramate + NAD+ <=> UDP-N-acetyl-3-(1-carboxyvinyl)-D-glucosamine + NADH + H+ (R03191, EC 1.3.1.98). Catalysed by UDP-N-acetylmuramate dehydrogenase: Oscil6304_0600. Alternatively: UDP-N-acetylmuramate + NADP+ <=> UDP-N-acetyl-3-(1-carboxyvinyl)-D-glucosamine + NADPH + H+ (R03192, EC 1.3.1.98). Catalysed by UDP-N-acetylmuramate dehydrogenase: Oscil6304_0600.

Tryptophan biosynthesis, chorismate => tryptophan (module M00023, complete in this genome)
Step 1: Chorismate <=> Anthranilate. Chorismate + Ammonia <=> Anthranilate + Pyruvate + H2O (R00985, EC 4.1.3.27). Catalysed by anthranilate synthase component I: Oscil6304_5501; anthranilate synthase component II: Oscil6304_2293. Alternatively: Chorismate + L-Glutamine <=> Anthranilate + Pyruvate + L-Glutamate (R00986, EC 4.1.3.27). Catalysed by anthranilate synthase component I: Oscil6304_5501; anthranilate synthase component II: Oscil6304_2293.
Step 2: Anthranilate <=> N-(5-Phospho-D-ribosyl)anthranilate. N-(5-Phospho-D-ribosyl)anthranilate + Diphosphate <=> Anthranilate + 5-Phospho-alpha-D-ribose 1-diphosphate (R01073, EC 2.4.2.18). Catalysed by anthranilate phosphoribosyltransferase: Oscil6304_0069.
Step 3: N-(5-Phospho-D-ribosyl)anthranilate <=> 1-(2-Carboxyphenylamino)-1-deoxy-D-ribulose 5-phosphate (R03509, EC 5.3.1.24). Catalysed by phosphoribosylanthranilate isomerase: Oscil6304_2070.
Step 4: 1-(2-Carboxyphenylamino)-1-deoxy-D-ribulose 5-phosphate <=> Indoleglycerol phosphate. 1-(2-Carboxyphenylamino)-1-deoxy-D-ribulose 5-phosphate <=> Indoleglycerol phosphate + CO2 + H2O (R03508, EC 4.1.1.48). Catalysed by indole-3-glycerol phosphate synthase: Oscil6304_0922.
Step 5: Indoleglycerol phosphate <=> L-Tryptophan. L-Serine + Indoleglycerol phosphate <=> L-Tryptophan + D-Glyceraldehyde 3-phosphate + H2O (R02722, EC 4.2.1.20). Catalysed by tryptophan synthase alpha chain: Oscil6304_1551; tryptophan synthase beta chain: Oscil6304_2285.

Threonine biosynthesis, aspartate => homoserine => threonine (module M00018, complete in this genome)
Step 1: L-Aspartate <=> 4-Phospho-L-aspartate. Reaction R00480 (Oscil6304_3322), as in step 1 of module M00527.
Step 2: 4-Phospho-L-aspartate <=> L-Aspartate 4-semialdehyde. Reaction R02291 (Oscil6304_1363), as in step 2 of module M00527.
Step 3: L-Aspartate 4-semialdehyde <=> L-Homoserine. L-Homoserine + NAD+ <=> L-Aspartate 4-semialdehyde + NADH + H+ (R01773, EC 1.1.1.3). Catalysed by homoserine dehydrogenase: Oscil6304_0197. Alternatively: L-Homoserine + NADP+ <=> L-Aspartate 4-semialdehyde + NADPH + H+ (R01775, EC 1.1.1.3). Catalysed by homoserine dehydrogenase: Oscil6304_0197.
Step 4: L-Homoserine <=> O-Phospho-L-homoserine. ATP + L-Homoserine <=> ADP + O-Phospho-L-homoserine (R01771, EC 2.7.1.39). Catalysed by homoserine kinase: Oscil6304_2260.
Step 5: O-Phospho-L-homoserine <=> L-Threonine. O-Phospho-L-homoserine + H2O <=> L-Threonine + Orthophosphate (R01466, EC 4.2.3.1). Catalysed by threonine synthase: Oscil6304_3906, Oscil6304_5137.

Trehalose biosynthesis, D-glucose-1P => trehalose (module M00565, complete in this genome)
Step 1: D-Glucose 1-phosphate <=> ADP-glucose. ATP + D-Glucose 1-phosphate <=> Diphosphate + ADP-glucose (R00948, EC 2.7.7.27). Catalysed by glucose-1-phosphate adenylyltransferase: Oscil6304_0898.
Step 2: ADP-glucose <=> Amylose. ADP-glucose + Amylose <=> ADP + Amylose (R02421, EC 2.4.1.21). Catalysed by starch synthase: Oscil6304_4570, Oscil6304_5843.
Step 3: Amylose <=> Starch (R02110, EC 2.4.1.18). Catalysed by 1,4-alpha-glucan branching enzyme: Oscil6304_0787; 1,4-alpha-glucan branching enzyme: Oscil6304_0976.
Step 4: Starch <=> Maltodextrin. Starch + n H2O <=> (n+1) Maltodextrin (R11261, EC 3.2.1.68). Catalysed by isoamylase: Oscil6304_3845.
Step 5: Maltodextrin <=> 1-alpha-D-[(1->4)-alpha-D-Glucosyl](n-1)-alpha-D-glucopyranoside (R01824, EC 5.4.99.15). Catalysed by (1->4)-alpha-D-glucan 1-alpha-D-glucosylmutase: Oscil6304_5986.
Step 6: 1-alpha-D-[(1->4)-alpha-D-Glucosyl](n-1)-alpha-D-glucopyranoside <=> alpha,alpha-Trehalose. 1-alpha-D-[(1->4)-alpha-D-Glucosyl](n-1)-alpha-D-glucopyranoside + H2O <=> alpha,alpha-Trehalose + Maltodextrin (R11256, EC 3.2.1.141). Catalysed by maltooligosyltrehalose trehalohydrolase: Oscil6304_5985.

Ornithine-ammonia cycle (module M00978, complete in this genome)
Step 1: Ammonia <=> L-Glutamine. ATP + L-Glutamate + Ammonia <=> ADP + Orthophosphate + L-Glutamine (R00253, EC 6.3.1.2). Catalysed by glutamine synthetase: Oscil6304_2061.
Step 2: L-Glutamine <=> Carbamoyl phosphate. 2 ATP + L-Glutamine + HCO3- + H2O <=> 2 ADP + Orthophosphate + L-Glutamate + Carbamoyl phosphate (R00575, EC 6.3.5.5). Catalysed by carbamoyl-phosphate synthase large subunit: Oscil6304_1211; carbamoyl-phosphate synthase small subunit: Oscil6304_0071.
Step 3: Carbamoyl phosphate <=> L-Citrulline. Carbamoyl phosphate + L-Ornithine <=> Orthophosphate + L-Citrulline (R01398, EC 2.1.3.3). Catalysed by ornithine carbamoyltransferase: Oscil6304_5345.
Step 4: L-Citrulline <=> N-(L-Arginino)succinate. ATP + L-Citrulline + L-Aspartate <=> AMP + Diphosphate + N-(L-Arginino)succinate (R01954, EC 6.3.4.5). Catalysed by argininosuccinate synthase: Oscil6304_1105.
Step 5: N-(L-Arginino)succinate <=> L-Arginine. N-(L-Arginino)succinate <=> Fumarate + L-Arginine (R01086, EC 4.3.2.1). Catalysed by argininosuccinate lyase: Oscil6304_4748.
Step 6: L-Arginine <=> CO2 + Ammonia. L-Arginine + 2 H2O <=> L-Ornithine + CO2 + 2 Ammonia (R13308, EC 3.5.3.27). Catalysed by arginine dihydrolase / ornithine cyclodeaminase: Oscil6304_0740.

Ornithine biosynthesis, glutamate => ornithine (module M00028, complete in this genome)
Step 1: L-Glutamate <=> N-Acetyl-L-glutamate. Acetyl-CoA + L-Glutamate <=> CoA + N-Acetyl-L-glutamate (R00259, EC 2.3.1.1). Catalysed by amino-acid N-acetyltransferase: Oscil6304_2031; glutamate N-acetyltransferase / amino-acid N-acetyltransferase: Oscil6304_2602.
Step 2: N-Acetyl-L-glutamate <=> N-Acetyl-L-glutamate 5-phosphate. ATP + N-Acetyl-L-glutamate <=> ADP + N-Acetyl-L-glutamate 5-phosphate (R02649, EC 2.7.2.8). Catalysed by acetylglutamate kinase: Oscil6304_1253.
Step 3: N-Acetyl-L-glutamate 5-phosphate <=> N-Acetyl-L-glutamate 5-semialdehyde. N-Acetyl-L-glutamate 5-semialdehyde + Orthophosphate + NADP+ <=> N-Acetyl-L-glutamate 5-phosphate + NADPH + H+ (R03443, EC 1.2.1.38). Catalysed by N-acetyl-gamma-glutamyl-phosphate reductase: Oscil6304_0803.
Step 4: N-Acetyl-L-glutamate 5-semialdehyde <=> N-Acetylornithine. N-Acetylornithine + 2-Oxoglutarate <=> N-Acetyl-L-glutamate 5-semialdehyde + L-Glutamate (R02283, EC 2.6.1.11). Catalysed by acetylornithine/N-succinyldiaminopimelate aminotransferase: Oscil6304_4368.
Step 5: N-Acetylornithine <=> L-Ornithine. N-Acetylornithine + L-Glutamate <=> L-Ornithine + N-Acetyl-L-glutamate (R02282, EC 2.3.1.35). Catalysed by glutamate N-acetyltransferase / amino-acid N-acetyltransferase: Oscil6304_2602.

Guanine ribonucleotide biosynthesis, IMP => GDP,GTP (module M00050, complete in this genome)
Step 1: IMP <=> Xanthosine 5'-phosphate. IMP + NAD+ + H2O <=> Xanthosine 5'-phosphate + NADH + H+ (R01130, EC 1.1.1.205). Catalysed by IMP dehydrogenase: Oscil6304_0705.
Step 2: Xanthosine 5'-phosphate <=> GMP. ATP + Xanthosine 5'-phosphate + Ammonia <=> AMP + Diphosphate + GMP (R01230, EC 6.3.5.2). Catalysed by GMP synthase (glutamine-hydrolysing): Oscil6304_5043. Alternatively: ATP + Xanthosine 5'-phosphate + L-Glutamine + H2O <=> AMP + Diphosphate + GMP + L-Glutamate (R01231, EC 6.3.5.2). Catalysed by GMP synthase (glutamine-hydrolysing): Oscil6304_5043.
Step 3: GMP <=> GDP. ATP + GMP <=> ADP + GDP (R00332, EC 2.7.4.8). Catalysed by guanylate kinase: Oscil6304_0811.
Step 4: GDP <=> GTP. ATP + GDP <=> ADP + GTP (R00330, EC 2.7.4.6). Catalysed by nucleoside-diphosphate kinase: Oscil6304_1966.

Pyrimidine ribonucleotide biosynthesis, UMP => UDP/UTP,CDP/CTP (module M00052, complete in this genome)
Step 1: UMP <=> UDP. ATP + UMP <=> ADP + UDP (R00158, EC 2.7.4.22). Catalysed by uridylate kinase: Oscil6304_4340.
Step 2: UDP <=> UTP. ATP + UDP <=> ADP + UTP (R00156, EC 2.7.4.6). Catalysed by nucleoside-diphosphate kinase: Oscil6304_1966.
Step 3: UTP <=> CTP. ATP + UTP + Ammonia <=> ADP + Orthophosphate + CTP (R00571, EC 6.3.4.2). Catalysed by CTP synthase: Oscil6304_3830. Alternatively: ATP + UTP + L-Glutamine + H2O <=> ADP + Orthophosphate + CTP + L-Glutamate (R00573, EC 6.3.4.2). Catalysed by CTP synthase: Oscil6304_3830.
Step 4: CTP <=> CDP. ATP + CDP <=> ADP + CTP (R00570, EC 2.7.4.6). Catalysed by nucleoside-diphosphate kinase: Oscil6304_1966.

NAD biosynthesis, aspartate => quinolinate => NAD (module M00115, complete in this genome)
Step 1: L-Aspartate <=> Iminoaspartate. L-Aspartate + Oxygen <=> Iminoaspartate + Hydrogen peroxide (R00481, EC 1.4.3.16). Catalysed by L-aspartate oxidase: Oscil6304_3112.
Step 2: Iminoaspartate <=> Quinolinate. Quinolinate + 2 H2O + Orthophosphate <=> Iminoaspartate + Glycerone phosphate (R04292, EC 2.5.1.72). Catalysed by quinolinate synthase: Oscil6304_3069.
Step 3: Quinolinate <=> Nicotinate D-ribonucleotide. Nicotinate D-ribonucleotide + Diphosphate + CO2 <=> Quinolinate + 5-Phospho-alpha-D-ribose 1-diphosphate (R03348, EC 2.4.2.19). Catalysed by nicotinate-nucleotide pyrophosphorylase (carboxylating): Oscil6304_1800.
Step 4: Nicotinate D-ribonucleotide <=> Deamino-NAD+. ATP + Nicotinate D-ribonucleotide <=> Diphosphate + Deamino-NAD+ (R03005, EC 2.7.7.1, 2.7.7.18). Catalysed by nicotinate-nucleotide adenylyltransferase: Oscil6304_0602, Oscil6304_4559; HTH-type transcriptional regulator, transcriptional repressor of NAD biosynthesis genes: Oscil6304_5878.
Step 5: Deamino-NAD+ <=> NAD+. ATP + Deamino-NAD+ + L-Glutamine + H2O <=> AMP + Diphosphate + NAD+ + L-Glutamate (R00257, EC 6.3.5.1). Catalysed by NAD+ synthase (glutamine-hydrolysing): Oscil6304_4561.

Coenzyme A biosynthesis, pantothenate => CoA (module M00120, complete in this genome)
Step 1: Pantothenate <=> D-4'-Phosphopantothenate. ATP + Pantothenate <=> ADP + D-4'-Phosphopantothenate (R03018, EC 2.7.1.33). Catalysed by type III pantothenate kinase: Oscil6304_5570.
Step 2: D-4'-Phosphopantothenate <=> (R)-4'-Phosphopantothenoyl-L-cysteine. CTP + D-4'-Phosphopantothenate + L-Cysteine <=> CMP + Diphosphate + (R)-4'-Phosphopantothenoyl-L-cysteine (R04231, EC 6.3.2.5). Catalysed by phosphopantothenoylcysteine decarboxylase / phosphopantothenate---cysteine ligase: Oscil6304_0734.
Step 3: (R)-4'-Phosphopantothenoyl-L-cysteine <=> Pantetheine 4'-phosphate. (R)-4'-Phosphopantothenoyl-L-cysteine <=> Pantetheine 4'-phosphate + CO2 (R03269, EC 4.1.1.36). Catalysed by phosphopantothenoylcysteine decarboxylase / phosphopantothenate---cysteine ligase: Oscil6304_0734.
Step 4: Pantetheine 4'-phosphate <=> Dephospho-CoA. ATP + Pantetheine 4'-phosphate <=> Diphosphate + Dephospho-CoA (R03035, EC 2.7.7.3). Catalysed by pantetheine-phosphate adenylyltransferase: Oscil6304_4445.
Step 5: Dephospho-CoA <=> CoA. ATP + Dephospho-CoA <=> ADP + CoA (R00130, EC 2.7.1.24). Catalysed by dephospho-CoA kinase: Oscil6304_3691.

Molybdenum cofactor biosynthesis, GTP => molybdenum cofactor (module M00880, complete in this genome)
Step 1: GTP <=> (8S)-3',8-Cyclo-7,8-dihydroguanosine 5'-triphosphate. GTP + S-Adenosyl-L-methionine + Reduced acceptor <=> (8S)-3',8-Cyclo-7,8-dihydroguanosine 5'-triphosphate + 5'-Deoxyadenosine + L-Methionine + Acceptor (R09394, EC 4.1.99.22). Catalysed by GTP 3',8-cyclase: Oscil6304_2525.
Step 2: (8S)-3',8-Cyclo-7,8-dihydroguanosine 5'-triphosphate <=> Precursor Z. (8S)-3',8-Cyclo-7,8-dihydroguanosine 5'-triphosphate + H2O <=> Precursor Z + Diphosphate (R11372, EC 4.6.1.17). Catalysed by cyclic pyranopterin monophosphate synthase: Oscil6304_2985.
Step 3: Precursor Z <=> Molybdopterin. Precursor Z + 2 Thiocarboxy-[sulfur-carrier protein] <=> Molybdopterin + 2 Sulfur-carrier protein (R09395, EC 2.8.1.12). Catalysed by molybdopterin synthase catalytic subunit: Oscil6304_3733.
Step 4: Molybdopterin <=> Adenylated molybdopterin. ATP + Molybdopterin <=> Diphosphate + Adenylated molybdopterin (R09726, EC 2.7.7.75). Catalysed by molybdopterin adenylyltransferase: Oscil6304_0700.
Step 5: Adenylated molybdopterin <=> Molybdoenzyme molybdenum cofactor. Adenylated molybdopterin + Molybdate <=> Molybdoenzyme molybdenum cofactor + AMP + H2O (R09735, EC 2.10.1.1). Catalysed by molybdopterin molybdotransferase: Oscil6304_4656.

Biotin biosynthesis, BioU pathway, pimeloyl-ACP/CoA => biotin (module M00950, complete in this genome)
Step 1: Pimeloyl-[acyl-carrier protein] <=> 8-Amino-7-oxononanoate. Pimeloyl-[acyl-carrier protein] + L-Alanine <=> 8-Amino-7-oxononanoate + Acyl-carrier protein + CO2 (R10124, EC 2.3.1.47). Catalysed by 8-amino-7-oxononanoate synthase: Oscil6304_0360.
Step 2: New starting compound: Pimeloyl-CoA <=> 8-Amino-7-oxononanoate. Pimeloyl-CoA + L-Alanine <=> 8-Amino-7-oxononanoate + CoA + CO2 (R03210, EC 2.3.1.47). Catalysed by 8-amino-7-oxononanoate synthase: Oscil6304_0360.
Step 3: 8-Amino-7-oxononanoate <=> 8-Amino-7-(carboxyamino)nonanoate. 8-Amino-7-oxononanoate + Protein lysine + CO2 <=> 8-Amino-7-(carboxyamino)nonanoate + [Protein]-(S)-2-amino-6-oxohexanoate (R12935, EC 2.6.1.121). Catalysed by 8-amino-7-oxononanoate carboxylating dehydrogenase: Oscil6304_0680.
Step 4: 8-Amino-7-(carboxyamino)nonanoate <=> Dethiobiotin. 8-Amino-7-(carboxyamino)nonanoate + ATP <=> Dethiobiotin + ADP + Orthophosphate (R12934, EC 6.3.3.3). Catalysed by dethiobiotin synthetase: Oscil6304_1805.
Step 5: Dethiobiotin <=> Biotin. Dethiobiotin + Sulfur donor + 2 S-Adenosyl-L-methionine + 2 e- + 2 H+ <=> Biotin + 2 L-Methionine + 2 5'-Deoxyadenosine (R01078, EC 2.8.1.6). Catalysed by biotin synthase: Oscil6304_1132.

GABA (gamma-Aminobutyrate) shunt (module M00027, complete in this genome)
Step 1: L-Glutamate <=> 4-Aminobutanoate. L-Glutamate <=> 4-Aminobutanoate + CO2 (R00261, EC 4.1.1.15). Catalysed by glutamate decarboxylase: Oscil6304_3230.
Step 2: 4-Aminobutanoate <=> Succinate semialdehyde. 4-Aminobutanoate + 2-Oxoglutarate <=> Succinate semialdehyde + L-Glutamate (R01648, EC 2.6.1.19). Catalysed by 4-aminobutyrate aminotransferase: Oscil6304_3203.
Step 3: Succinate semialdehyde <=> Succinate. Succinate semialdehyde + NAD+ + H2O <=> Succinate + NADH + H+ (R00713, EC 1.2.1.16). Catalysed by succinate-semialdehyde dehydrogenase / glutarate-semialdehyde dehydrogenase: Oscil6304_4956. Alternatively: Succinate semialdehyde + NADP+ + H2O <=> Succinate + NADPH + H+ (R00714, EC 1.2.1.16, 1.2.1.79). Catalysed by succinate-semialdehyde dehydrogenase / glutarate-semialdehyde dehydrogenase: Oscil6304_4956.

Adenine ribonucleotide biosynthesis, IMP => ADP,ATP (module M00049, complete in this genome)
Step 1: IMP <=> N6-(1,2-Dicarboxyethyl)-AMP. GTP + IMP + L-Aspartate <=> GDP + Orthophosphate + N6-(1,2-Dicarboxyethyl)-AMP (R01135, EC 6.3.4.4). Catalysed by adenylosuccinate synthase: Oscil6304_4625.
Step 2: N6-(1,2-Dicarboxyethyl)-AMP <=> AMP. N6-(1,2-Dicarboxyethyl)-AMP <=> Fumarate + AMP (R01083, EC 4.3.2.2). Catalysed by adenylosuccinate lyase: Oscil6304_0328.
Step 3: AMP <=> ADP. ATP + AMP <=> 2 ADP (R00127, EC 2.7.4.3). Catalysed by adenylate kinase: Oscil6304_2742, Oscil6304_4774.
Step 4: ADP <=> ATP. ATP + NDP <=> ADP + Nucleoside triphosphate (R00331, EC 2.7.4.6). Catalysed by nucleoside-diphosphate kinase: Oscil6304_1966.

Assimilatory sulfate reduction, sulfate => H2S (module M00176, complete in this genome)
Step 1: Sulfate <=> Adenylyl sulfate. ATP + Sulfate <=> Diphosphate + Adenylyl sulfate (R00529, EC 2.7.7.4). Catalysed by sulfate adenylyltransferase: Oscil6304_1674.
Step 2: Adenylyl sulfate <=> 3'-Phosphoadenylyl sulfate. ATP + Adenylyl sulfate <=> ADP + 3'-Phosphoadenylyl sulfate (R00509, EC 2.7.1.25). Catalysed by adenylylsulfate kinase: Oscil6304_1339.
Step 3: 3'-Phosphoadenylyl sulfate <=> Sulfite. Thioredoxin + 3'-Phosphoadenylyl sulfate <=> Thioredoxin disulfide + Sulfite + Adenosine 3',5'-bisphosphate (R02021, EC 1.8.4.8). Catalysed by phosphoadenosine phosphosulfate reductase: Oscil6304_3698.
Step 4: Sulfite <=> Hydrogen sulfide. Hydrogen sulfide + 6 Oxidized ferredoxin + 3 H2O <=> Sulfite + 6 Reduced ferredoxin + 6 H+ (R00859, EC 1.8.7.1). Catalysed by sulfite reductase (ferredoxin): Oscil6304_0639.

Glycine cleavage system (module M00621, complete in this genome)
Step 1: Glycine + Lipoylprotein <=> [Protein]-S8-aminomethyldihydrolipoyllysine + CO2 (R03425, EC 1.4.4.2). Catalysed by glycine cleavage system P protein (glycine dehydrogenase): Oscil6304_4395.
Step 2: [Protein]-S8-aminomethyldihydrolipoyllysine + Tetrahydrofolate <=> Dihydrolipoylprotein + 5,10-Methylenetetrahydrofolate + Ammonia (R04125, EC 2.1.2.10). Catalysed by glycine cleavage system T protein (aminomethyltransferase): Oscil6304_5086.
Step 3: Dihydrolipoylprotein <=> Lipoylprotein. Dihydrolipoylprotein + NAD+ <=> Lipoylprotein + NADH + H+ (R03815, EC 1.8.1.4). Catalysed by dihydrolipoyl dehydrogenase: Oscil6304_1602.
Step 4: From the substrate of step 2: Glycine + Tetrahydrofolate <=> Ammonia + 5,10-Methylenetetrahydrofolate. Glycine + Tetrahydrofolate + NAD+ <=> 5,10-Methylenetetrahydrofolate + Ammonia + CO2 + NADH + H+ (R01221, EC 1.4.1.27). Catalysed by glycine cleavage system P protein (glycine dehydrogenase): Oscil6304_4395; dihydrolipoyl dehydrogenase: Oscil6304_1602; glycine cleavage system T protein (aminomethyltransferase): Oscil6304_5086; glycine cleavage system H protein: Oscil6304_4394.

Leucine biosynthesis, 2-oxoisovalerate => 2-oxoisocaproate (module M00432, complete in this genome)
Step 1: 3-Methyl-2-oxobutanoic acid + Acetyl-CoA <=> alpha-Isopropylmalate. alpha-Isopropylmalate + CoA <=> Acetyl-CoA + 3-Methyl-2-oxobutanoic acid + H2O (R01213, EC 2.3.3.13). Catalysed by 2-isopropylmalate synthase: Oscil6304_0769, Oscil6304_3636.
Step 2: alpha-Isopropylmalate => (2R,3S)-3-Isopropylmalate. alpha-Isopropylmalate <=> 2-Isopropylmaleate + H2O (R03968, EC 4.2.1.33). Catalysed by 3-isopropylmalate/(R)-2-methylmalate dehydratase large subunit: Oscil6304_5276; 3-isopropylmalate/(R)-2-methylmalate dehydratase small subunit: Oscil6304_5277. Then: (2R,3S)-3-Isopropylmalate <=> 2-Isopropylmaleate + H2O (R04001, EC 4.2.1.33). Catalysed by 3-isopropylmalate/(R)-2-methylmalate dehydratase large subunit: Oscil6304_5276; 3-isopropylmalate/(R)-2-methylmalate dehydratase small subunit: Oscil6304_5277.
Step 3: (2R,3S)-3-Isopropylmalate <=> 4-Methyl-2-oxopentanoate. (2R,3S)-3-Isopropylmalate + NAD+ <=> (2S)-2-Isopropyl-3-oxosuccinate + NADH + H+ (R04426, EC 1.1.1.85). Catalysed by 3-isopropylmalate dehydrogenase: Oscil6304_2469. Then: 4-Methyl-2-oxopentanoate + CO2 <=> (2S)-2-Isopropyl-3-oxosuccinate (R01652). Non-enzymatic.

Fatty acid biosynthesis, initiation (module M00082, complete in this genome)
Step 1: Acetyl-CoA <=> Malonyl-CoA. ATP + Acetyl-CoA + HCO3- <=> ADP + Orthophosphate + Malonyl-CoA (R00742, EC 6.4.1.2). Catalysed by acetyl-CoA carboxylase, biotin carboxylase subunit: Oscil6304_0004; acetyl-CoA carboxylase carboxyl transferase subunit alpha: Oscil6304_2072; acetyl-CoA carboxylase carboxyl transferase subunit beta: Oscil6304_2842; acetyl-CoA carboxylase biotin carboxyl carrier protein: Oscil6304_0608.
Step 2: Malonyl-CoA <=> Malonyl-[acyl-carrier protein]. Malonyl-CoA + Acyl-carrier protein <=> CoA + Malonyl-[acyl-carrier protein] (R01626, EC 2.3.1.39). Catalysed by [acyl-carrier-protein] S-malonyltransferase: Oscil6304_4892.
Step 3: From the substrate of step 1: Acetyl-CoA <=> Acetyl-[acyl-carrier protein]. Reaction R01624. No gene is listed for this step.
Step 4: Acetyl-[acyl-carrier protein] + Malonyl-[acyl-carrier protein] <=> Acetoacetyl-[acp]. Reaction R04355 (Oscil6304_3040, Oscil6304_3598), as in step 1 of module M00083.
Alternative to steps 3-4: Acetyl-CoA + Malonyl-[acyl-carrier protein] <=> Acetoacetyl-[acp]. Acetyl-CoA + Malonyl-[acyl-carrier protein] <=> Acetoacetyl-[acp] + CoA + CO2 (R10707, EC 2.3.1.180). Catalysed by 3-oxoacyl-[acyl-carrier-protein] synthase III: Oscil6304_4891, Oscil6304_5382.

Pyruvate oxidation, pyruvate => acetyl-CoA (module M00307, complete in this genome)
Step 1: Pyruvate + Thiamin diphosphate => 2-(alpha-Hydroxyethyl)thiamine diphosphate. Pyruvate + Thiamin diphosphate <=> 2-(alpha-Hydroxyethyl)thiamine diphosphate + CO2 (R00014, EC 1.2.4.1, 2.2.1.6). Catalysed by pyruvate dehydrogenase E1 component subunit alpha: Oscil6304_0884; pyruvate dehydrogenase E1 component subunit beta: Oscil6304_2019; acetolactate synthase I/II/III large subunit: Oscil6304_1347, Oscil6304_1998, Oscil6304_4955; acetolactate synthase I/III small subunit: Oscil6304_0234.
